Citric acid cycle in Escherichia coli O111 H11 str CFSAN001630
Subsystem of AGORA2 Escherichia coli O111 H11 str CFSAN001630, a genome-scale metabolic model of Escherichia coli O111 H11 str CFSAN001630, version 2.01. It holds 25 reactions and 33 genes.

- Citrate <-> cis-Aconitate + H2O in the cytosol. aconitase (half-reaction A, Citrate hydro-lyase) (EC 4.2.1.3), encoded by CFSAN001630_RS12650 or (CFSAN001630_RS25525 and CFSAN001630_RS25525). MetaNetX MNXR443.
- cis-Aconitate + H2O <-> Isocitrate in the cytosol. aconitase (half-reaction B, Isocitrate hydro-lyase) (EC 4.2.1.3), encoded by CFSAN001630_RS12650 or (CFSAN001630_RS25525 and CFSAN001630_RS25525). MetaNetX MNXR30609.
- Isocitrate + NAD+ -> 2-Oxoglutarate + CO2 + NADH in the cytosol. isocitrate dehydrogenase NAD irreversible, no gene assigned.
- 2-Oxoglutarate + H+ + Thiamine diphosphate -> 3-Carboxy-1-hydroxypropyl-ThPP + CO2 in the cytosol. 2-oxoglutarate dehydrogenase (EC 1.2.4.2), encoded by 1232151.3.2254_12.peg or 1232151.3.2255_11.peg or 1232151.3.2465_13.peg. MetaNetX MNXR70375.
- 3-Carboxy-1-hydroxypropyl-ThPP + lipoamide <-> S-Succinyldihydrolipoamide + Thiamine diphosphate in the cytosol. 3-Carboxy-1-hydroxypropyl-ThPP:lipoamide (EC 1.2.4.2), encoded by 1232151.3.2254_12.peg or 1232151.3.2255_11.peg or 1232151.3.2465_13.peg. MetaNetX MNXR79613.
- Isocitrate + NADP+ -> 2-Oxoglutarate + CO2 + NADPH in the cytosol. Isocitrate Dehydrogenase (NADP) (EC 1.1.1.42), encoded by 1232151.3.5125_7.peg.
- Isocitrate -> glyoxylate + Succinate in the cytosol. Isocitrate lyase (EC 4.1.3.1), encoded by 1232151.3.1644_41.peg. MetaNetX MNXR31733.
- FAD + Succinate -> FADH2 + Fumarate in the cytosol. succinate dehydrogenase, no gene assigned.
- Fumarate + Menaquinol 8 -> Menaquinone 8 + Succinate in the cytosol. fumarate reductase (EC 1.3.99.1), encoded by 1232151.3.221_22.peg or 1232151.3.223_24.peg or 1232151.3.224_26.peg. MetaNetX MNXR26704.
- L-malate + Menaquinone 8 -> Menaquinol 8 + Oxaloacetate in the cytosol. Malate dehydrogenase (menaquinone 8 as acceptor) (EC 1.1.5.4), encoded by 1232151.3.1159_40.peg. MetaNetX MNXR26688.
- L-malate + NAD+ <-> H+ + NADH + Oxaloacetate in the cytosol. Malate Dehydrogenase (EC 1.1.1.299, 1.1.1.37), encoded by 1232151.3.2998_38.peg or 1232151.3.3794_38.peg. Rhea 21435; KEGG R00342; MetaNetX MNXR101439.
- Citrate + CoA + H+ <-> Acetyl-CoA + H2O + Oxaloacetate in the cytosol. Oxaloacetate synthase, reversible (EC 2.3.3.1, 2.3.3.3, 4.1.3.7), encoded by 1232151.3.2262.peg. MetaNetX MNXR1298.
- ATP + Oxaloacetate -> ADP + CO2 + Phosphoenolpyruvate in the cytosol. phosphoenolpyruvate carboxykinase (EC 4.1.1.49), no gene assigned.
- Menaquinone 8 + Succinate -> Fumarate + Menaquinol 8 in the cytosol. succinate dehydrogenase (irreversible) (menaquinone8), encoded by 1232151.3.2259_33.peg or 1232151.3.2260_29.peg.
- 2-Demethylmenaquinol 8 + Fumarate -> 2-Demethylmenaquinone 8 + Succinate in the cytosol. fumarate reductase (EC 1.3.99.1), encoded by 1232151.3.221_22.peg or 1232151.3.223_24.peg or 1232151.3.224_26.peg. MetaNetX MNXR69006.
- Ubiquinone-8 + Succinate -> Fumarate + Ubiquinol-8 in the cytosol. succinate dehydrogenase (irreversible) (EC 1.3.5.2), encoded by 1232151.3.2259_33.peg or 1232151.3.2260_29.peg. MetaNetX MNXR69008.
- Fumarate + Ubiquinol-8 -> Ubiquinone-8 + Succinate in the cytosol. fumarate reductase (EC 1.3.99.1), no gene assigned.
- ATP + CoA + Succinate <-> ADP + phosphate + Succinyl-CoA in the cytosol. succinyl-CoA synthetase (ADP-forming) (EC 6.2.1.5), encoded by 1232151.3.2252_20.peg or 1232151.3.2253_21.peg. MetaNetX MNXR4958.
- dihydrolipoamide + Succinyl-CoA -> S-Succinyldihydrolipoamide + CoA in the cytosol. succinyl-CoA:enzyme N6-(dihydrolipoyl)lysine S-succinyltransferase, irreversible, encoded by 1232151.3.2254_12.peg or 1232151.3.2255_11.peg or 1232151.3.2465_13.peg.
- Fumarate + H2O <-> L-malate in the cytosol. Fumarase (EC 4.2.1.2), encoded by 1232151.3.1452_35.peg or 1232151.3.3820_36.peg or 1232151.3.4303_36.peg or 1232151.3.4304_34.peg. Rhea 12463; KEGG R01082; MetaNetX MNXR99705.
- FAD + L-malate -> FADH2 + Oxaloacetate in the cytosol. (S)-Malate:FAD oxidoreductase, irreversible, encoded by CFSAN001630_RS06010.
- L-malate + Ubiquinone-8 -> Oxaloacetate + Ubiquinol-8 in the cytosol. Malate dehydrogenase (ubiquinone 8 as acceptor) (EC 1.1.5.4), encoded by 1232151.3.1159_40.peg. MetaNetX MNXR69427.
- L-malate + NAD+ -> CO2 + NADH + Pyruvate in the cytosol. malic enzyme (NAD) (EC 1.1.1.38), encoded by CFSAN001630_RS14955. MetaNetX MNXR3470.
- Citrate -> Acetate + Oxaloacetate in the cytosol. Citrate Lyase (EC 4.1.3.6), encoded by CFSAN001630_RS16140 or CFSAN001630_RS16135 or CFSAN001630_RS16145. Rhea 10763; KEGG R00362; MetaNetX MNXR96731.
- FADH2 + Ubiquinone-8 <-> FAD + Ubiquinol-8 in the cytosol. succinate dehyrdogenase (EC 1.3.99.1), encoded by ((CFSAN001630_RS11615 or CFSAN001630_RS01165) and (CFSAN001630_RS11610 or CFSAN001630_RS01170)) or CFSAN001630_RS11625 or CFSAN001630_RS11620. MetaNetX MNXR84240.